One subsystem of ArabidopsisCoreModel (ankueken/network_reduction_by_balanced_complexes), a genome-scale metabolic model of Arabidopsis thaliana: 8 reactions and 15 genes.

- Fructose 6-phosphate => Glucose 6-phosphate in the chloroplast. G6P isomerase (EC 5.3.1.9), encoded by 2* (PGI1).
- Glucose 6-phosphate => Glucose 1-phosphate in the chloroplast. Phosphoglucomutase (EC 5.4.2.2), encoded by PGM3 or PGM2 or PGM.
- ATP + Glucose 1-phosphate => ADP-Glucose + Diphosphate, Pyrophosphate in the chloroplast. G1P adenylyltransferase (EC 2.7.7.27), encoded by 2* (APL1 or APL2 or APL3 or APL4) and 2* (ADG1 or APS2).
- H2O, water + ADP-Glucose => H+, proton + ADP + Starch, X+1 glucose units in the chloroplast. starch synthase (EC 2.4.1.21), encoded by SS1 or SS2 or SS3 or SS4.
- ADP-Glucose + Starch, X+1 glucose units => H+, proton + ADP + Starch, X+2 glucose units in the chloroplast. starch synthase (EC 2.4.1.21), encoded by SS1 or SS2 or SS3 or SS4.
- ADP-Glucose + Starch, X+2 glucose units => H+, proton + ADP + Starch, X+3 glucose units in the chloroplast. starch synthase (EC 2.4.1.21), encoded by SS1 or SS2 or SS3 or SS4.
- Glucose 1-phosphate => Glucose 6-phosphate in the chloroplast. Phosphoglucomutase (EC 5.4.2.2), encoded by PGM3 or PGM2 or PGM.
- Glucose 6-phosphate => Fructose 6-phosphate in the chloroplast. G6P isomerase (EC 5.3.1.9), encoded by 2* (PGI1).

Genes: 2*, PGI1, PGM3, PGM2, PGM, APL1, APL2, APL3, APL4, ADG1, APS2, SS1, SS2, SS3, SS4

Subsystem: starch synthesis